One subsystem of AGORA2 Salmonella enterica subsp enterica serovar Enteritidis str 648900 1 16, a genome-scale metabolic model of Salmonella enterica subsp enterica serovar Enteritidis str 648900 1 16, version 2.01: 29 reactions and 38 genes.

1. Methyltransferase, EC 2.1.1.-
   5 Methyltetrahydropteroyltri L glutamate + S-Adenosyl-L-homocysteine + H+ ⇌ S-Adenosyl-L-methionine + Tetrahydropteroyltri L glutamate  (cytosol)
   Genes: WP_000154187.1 or SEEE0116_RS34245

2. S-adenosyl-L-methionine:S-adenosyl-L-methionine 3-amino-3-carboxypropyltransferase
   3 S-Adenosyl-L-methionine ⇌ 3 5-Methylthioadenosine + 4 H+ + Nicotianamine  (cytosol)
   Genes: WP_001543196.1 or SEEE0116_RS43580

3. Adenosylhomocysteinase, EC 3.3.1.1
   S-Adenosyl-L-homocysteine + H2O ⇌ Adenosine + L-homocysteine  (cytosol)
   Genes: WP_001007166.1

4. Cystathionine Beta-Synthase, EC 4.2.1.22
   L-homocysteine + L-serine → L-cystathionine + H2O  (cytosol)
   Genes: 984222.3.1401_7.peg or 984222.3.4032_5.peg

5. cystathionine b-lyase, EC 4.4.1.8
   L-cystathionine + H2O → L-homocysteine + Ammonium + Pyruvate  (cytosol)
   Genes: 984222.3.4520_18.peg

6. Methionine Synthase, EC 2.1.1.13
   5-Methyltetrahydrofolate + L-homocysteine → H+ + L-methionine + 5,6,7,8-Tetrahydrofolate  (cytosol)
   Genes: 984222.3.2266.peg

7. Methionine Adenosyltransferase, EC 2.5.1.6
   ATP + H2O + L-methionine → S-Adenosyl-L-methionine + phosphate + Diphosphate  (cytosol)
   Genes: SEEE0116_RS45520

8. methionine g lyase, EC 4.4.1.11
   H2O + L-methionine → 2-Oxobutanoate + Methanethiol + Ammonium  (cytosol)
   Genes: SEEE0116_RS26485

9. O-succinylhomoserine lyase (elimination), reversible, EC 4.2.99.9
   H2O + O-Succinyl-L-homoserine ⇌ 2-Oxobutanoate + H+ + Ammonium + Succinate  (cytosol)
   Genes: WP_000197216.1 or SEEE0116_RS42270 or SEEE0116_RS40850

10. O-succinylhomoserine lyase reversible, EC 4.2.99.9
   L-cysteine + O-Succinyl-L-homoserine ⇌ L-cystathionine + H+ + Succinate  (cytosol)
   Genes: WP_000197216.1 or SEEE0116_RS42270 or SEEE0116_RS40850

11. L-methionine methanethiol-lyase
   L-methionine ⇌ 2-Aminobut-2-enoate + Methanethiol  (cytosol)
   Genes: SEEE0116_RS26485

12. L-methionine-S-oxide reductase, reversible, EC 1.8.4.13, 1.8.4.14
   L-Methionine Sulfoxide + Reduced thioredoxin ⇌ H2O + L-methionine + Oxidized thioredoxin  (cytosol)
   Genes: SEEE0116_RS36460

13. cysteine synthase (Thiosulfate), EC 2.5.1.47
   O-Acetyl-L-serine + Reduced thioredoxin + thiosulfate(2-) ⇌ Acetate + L-cysteine + H+ + Sulfite + Oxidized thioredoxin  (cytosol)
   Genes: SEEE0116_RS43580 or WP_001543196.1

14. Cysteine Desulfhydrase, EC 4.4.1.1
   L-cysteine + H2O → Hydrogen sulfide + Ammonium + Pyruvate  (cytosol)
   Genes: SEEE0116_RS45870 or WP_000130274.1

15. cysteine synthase, EC 2.5.1.47
   O-Acetyl-L-serine + Hydrogen sulfide → Acetate + L-cysteine + H+  (cytosol)
   Genes: 984222.3.1401_7.peg or 984222.3.4032_5.peg

16. Cysteine Transaminase, EC 2.6.1.1, 2.6.1.3
   2-Oxoglutarate + L-cysteine ⇌ L-glutamate + 3-mercaptopyruvate  (cytosol)
   Genes: WP_000612080.1

17. 2-keto-4-methylthiobutyrate transamination, EC 2.6.1.5, 2.6.1.57
   2-keto-4-methylthiobutyrate + L-glutamate → 2-Oxoglutarate + L-methionine  (cytosol)
   Genes: SEEE0116_RS35040

18. 3-Mercaptopyruvate:Cyanide Sulfurtransferase, EC 2.8.1.2
   3-mercaptopyruvate + Sulfite → Pyruvate + thiosulfate(2-)  (cytosol)
   Genes: WP_000090727.1 or SEEE0116_RS33755

19. 3-sulfolactate bisulfite-lyase
   3-Sulfolactate ⇌ H+ + Pyruvate + Sulfite  (cytosol)
   Genes: WP_001237787.1 or SEEE0116_RS39000

20. 3-Mercaptolactate:NAD+ Oxidoreductase, EC 1.1.1.27
   3-Mercaptolactate + NAD+ ⇌ H+ + 3-mercaptopyruvate + NADH  (cytosol)
   Genes: SEEE0116_RS38615

21. 3-Mercaptopyruvate Sulfurtransferase, EC 2.8.1.2
   hydrogen cyanide + 3-mercaptopyruvate → H+ + Pyruvate + thiocyanate  (cytosol)
   Genes: SEEE0116_RS33755 or WP_000090727.1

22. O-Acetyl-L-homoserine succinate-lyase (adding cysteine), EC 2.5.1.48
   O-Acetyl-L-homoserine + L-cysteine → Acetate + L-cystathionine + H+  (cytosol)
   Genes: 984222.3.3444.peg

23. 5 methyltetrahydropteroyltriglutamate homocysteine S methyltransferase, EC 2.1.1.14
   5 Methyltetrahydropteroyltri L glutamate + L-homocysteine → L-methionine + Tetrahydropteroyltri L glutamate  (cytosol)
   Genes: 984222.3.2014_18.peg

24. S-adenosylhomocysteine nucleosidase reversible, EC 3.2.2.9
   S-Adenosyl-L-homocysteine + H2O ⇌ Adenine + S-Ribosyl-L-homocysteine  (cytosol)
   Genes: SEEE0116_RS30235 and SEEE0116_RS30235

25. S-ribosylhomocysteine cleavage enzyme, EC 4.4.1.21
   S-Ribosyl-L-homocysteine → 4,5-dihydroxy-2,3-pentanedione + L-homocysteine  (cytosol)
   Genes: WP_001130194.1 or SEEE0116_RS32585

26. homoserine O-succinyltransferase, EC 2.3.1.46
   L-homoserine + Succinyl-CoA → CoA + O-Succinyl-L-homoserine  (cytosol)
   Genes: 984222.3.2258.peg

27. RE3009C
   Phosphoadenosine phosphosulfate + Reduced thioredoxin → 2 H+ + adenosine 3,5-bismonophosphate(4-) + Sulfite + Oxidized thioredoxin  (cytosol)
   Genes: (SEEE0116_RS31960 and unknown gene) or WP_000534676.1

28. Serine acetyltransferase (EC 2.3.1.30)
   Acetyl-CoA + L-serine → O-Acetyl-L-serine + CoA  (cytosol)
   Genes: 984222.3.2961_1.peg

29. L-Serine Ammonia-Lyase Ec:4.3.1.17
   L-serine → Ammonium + Pyruvate  (cytosol)
   Genes: WP_000622076.1 or ((SEEE0116_RS31810 or SEEE0116_RS37905 or SEEE0116_RS46265 or SEEE0116_RS28145) and (SEEE0116_RS31810 or SEEE0116_RS37905 or SEEE0116_RS28145 or SEEE0116_RS46265))

Subsystem: Methionine and cysteine metabolism